# Metabolic pathways - Streptomyces cinereoruber (part 9 of 9)
KEGG pathway scin01100
Organism: Streptomyces cinereoruber (Prokaryotes > Bacteria > Actinomycetota > Streptomyces)
Derived from the reference map by orthology, which does not show that the pathway is active here.

Further reactions:
D-Xylose <=> D-Xylulose (R01432, EC 5.3.1.5). Catalysed by xylose isomerase: xylA.
Cob(I)alamin <=> Cobamide coenzyme. ATP + Cob(I)alamin <=> Triphosphate + Cobamide coenzyme (R01492, EC 2.5.1.17). Catalysed by cob(I)alamin adenosyltransferase: CP977_23745; cob(I)alamin adenosyltransferase: cobO.
Deoxycytidine <=> dCMP. dCMP + H2O <=> Deoxycytidine + Orthophosphate (R01664, EC 3.1.3.5). Catalysed by 5'-nucleotidase: CP977_18805; 5'-nucleotidase: CP977_12695.
Pyridoxal <=> Pyridoxine. Pyridoxine + NADP+ <=> Pyridoxal + NADPH + H+ (R01708, EC 1.1.1.65). Catalysed by pyridoxine 4-dehydrogenase: CP977_02095, CP977_27925.
Pyridoxal <=> Pyridoxamine. Pyridoxamine + H2O + Oxygen <=> Pyridoxal + Ammonia + Hydrogen peroxide (R01710, EC 1.4.3.5). Catalysed by pyridoxamine 5'-phosphate oxidase: CP977_15050, pdxH.
Pyridoxal <=> Pyridoxine. Pyridoxine + Oxygen <=> Pyridoxal + Hydrogen peroxide (R01711, EC 1.4.3.5). Catalysed by pyridoxamine 5'-phosphate oxidase: CP977_15050, pdxH.
(R)-S-Lactoylglutathione <=> (R)-Lactate. (R)-S-Lactoylglutathione + H2O <=> Glutathione + (R)-Lactate (R01736, EC 3.1.2.6). Catalysed by hydroxyacylglutathione hydrolase: CP977_02585, CP977_03225, CP977_06520.
O-Acetyl-L-homoserine <=> L-Homocysteine. O-Acetyl-L-homoserine + Thiosulfate + Thioredoxin + H+ <=> L-Homocysteine + Sulfite + Thioredoxin disulfide + Acetate (R02026). Catalysed by cystathionine gamma-synthase: CP977_21705.
Imidazole-4-acetaldehyde <=> Imidazole-4-acetate. Imidazole-4-acetaldehyde + NAD+ + H2O <=> Imidazole-4-acetate + NADH + H+ (R04065, EC 1.2.1.3). Catalysed by aldehyde dehydrogenase (NAD+): CP977_07575, CP977_15775, CP977_21555, CP977_30810, CP977_31060, CP977_31130, CP977_32070.
N-Methylhistamine <=> Methylimidazole acetaldehyde. N-Methylhistamine + H2O + Oxygen <=> Methylimidazole acetaldehyde + Ammonia + Hydrogen peroxide (R04674, EC 1.4.3.4). Catalysed by monoamine oxidase: CP977_30170.
Mannitol <=> D-Mannitol 1-phosphate. D-Mannitol 1-phosphate + H2O <=> Mannitol + Orthophosphate (R02167, EC 3.1.3.22). Catalysed by mannitol-1-/sugar-/sorbitol-6-phosphatase: CP977_10585, CP977_20090.
Nicotinamide-beta-riboside <=> Nicotinamide. Nicotinamide-beta-riboside + Orthophosphate <=> Nicotinamide + alpha-D-Ribose 1-phosphate (R02294, EC 2.4.2.1). Catalysed by purine-nucleoside phosphorylase: CP977_21585.
Nicotinamide-beta-riboside <=> Nicotinamide D-ribonucleotide. Nicotinamide D-ribonucleotide + H2O <=> Nicotinamide-beta-riboside + Orthophosphate (R02323, EC 3.1.3.5). Catalysed by 5'-nucleotidase: CP977_18805; 5'-nucleotidase: CP977_12695.
Nicotinamide D-ribonucleotide <=> NAD+. NAD+ + H2O <=> AMP + Nicotinamide D-ribonucleotide (R00103, EC 3.6.1.22). Catalysed by NAD+ diphosphatase: CP977_22885.
Nicotinamide D-ribonucleotide <=> NAD+. ATP + Nicotinamide D-ribonucleotide <=> Diphosphate + NAD+ (R00137, EC 2.7.7.1, 2.7.7.18). Catalysed by nicotinate-nucleotide adenylyltransferase: CP977_11535; HTH-type transcriptional regulator, transcriptional repressor of NAD biosynthesis genes: CP977_07870.
Nicotinamide D-ribonucleotide <=> Nicotinate D-ribonucleotide. Nicotinamide D-ribonucleotide + H2O <=> Nicotinate D-ribonucleotide + Ammonia (R02322, EC 3.5.1.42). Catalysed by nicotinamide-nucleotide amidase: CP977_25525.
Nicotinamide-beta-riboside <=> Nicotinamide D-ribonucleotide. ATP + Nicotinamide-beta-riboside <=> ADP + Nicotinamide D-ribonucleotide (R02324, EC 2.7.1.22). Catalysed by HTH-type transcriptional regulator, transcriptional repressor of NAD biosynthesis genes: CP977_07870.
Deoxycytidine <=> Deoxyuridine. Deoxycytidine + H2O <=> Deoxyuridine + Ammonia (R02485, EC 3.5.4.5). Catalysed by cytidine deaminase: CP977_19965, CP977_21450.
Deoxyuridine <=> dUMP. ATP + Deoxyuridine <=> ADP + dUMP (R02099, EC 2.7.1.21). Catalysed by thymidine kinase: CP977_25960.
Deoxyuridine <=> dUMP. dUMP + H2O <=> Deoxyuridine + Orthophosphate (R02102, EC 3.1.3.5). Catalysed by 5'-nucleotidase: CP977_18805; 5'-nucleotidase: CP977_12695.
Deoxyuridine <=> Uracil. Deoxyuridine + Orthophosphate <=> Uracil + 2-Deoxy-D-ribose 1-phosphate (R02484, EC 2.4.2.4, 2.4.2.1). Catalysed by thymidine phosphorylase: CP977_21455; purine-nucleoside phosphorylase: CP977_21585.
(R)-S-Lactoylglutathione <=> Methylglyoxal. (R)-S-Lactoylglutathione <=> Glutathione + Methylglyoxal (R02530, EC 4.4.1.5). Catalysed by lactoylglutathione lyase: CP977_11825.
beta-D-Fructose 6-phosphate <=> alpha-D-Glucose 6-phosphate. alpha-D-Glucose 6-phosphate <=> beta-D-Fructose 6-phosphate (R02740, EC 5.3.1.9). Catalysed by glucose-6-phosphate isomerase: CP977_08650.
2-Deoxy-D-ribose 5-phosphate <=> D-Glyceraldehyde 3-phosphate. 2-Deoxy-D-ribose 5-phosphate <=> D-Glyceraldehyde 3-phosphate + Acetaldehyde (R01066, EC 4.1.2.4). Catalysed by deoxyribose-phosphate aldolase: deoC (CP977_21560).
2-Deoxy-D-ribose 5-phosphate <=> Deoxyribose. 2-Deoxy-D-ribose 5-phosphate + ADP <=> Deoxyribose + ATP (R02750, EC 2.7.1.15). Catalysed by ribokinase: rbsK.
3-Oxoacyl-[acyl-carrier protein] <=> (3R)-3-Hydroxyacyl-[acyl-carrier protein]. (3R)-3-Hydroxyacyl-[acyl-carrier protein] + NADP+ <=> 3-Oxoacyl-[acyl-carrier protein] + NADPH + H+ (R02767, EC 1.1.1.100). Catalysed by 3-oxoacyl-[acyl-carrier protein] reductase: CP977_02385, CP977_05495, fabG, CP977_08250, CP977_08475, CP977_14545, CP977_27360, CP977_27690, CP977_28665, CP977_31100.
UDP-N-acetylmuramoyl-L-alanine <=> UDP-N-acetylmuramoyl-L-alanyl-D-glutamate. ATP + UDP-N-acetylmuramoyl-L-alanine + D-Glutamate <=> ADP + Orthophosphate + UDP-N-acetylmuramoyl-L-alanyl-D-glutamate (R02783, EC 6.3.2.9). Catalysed by UDP-N-acetylmuramoylalanine--D-glutamate ligase: CP977_09350.
UDP-N-acetylmuramoyl-L-alanyl-gamma-D-glutamyl-L-lysine <=> UDPMurNAc(oyl-L-Ala-D-gamma-Glu-L-Lys-D-Ala-D-Ala). ATP + UDP-N-acetylmuramoyl-L-alanyl-gamma-D-glutamyl-L-lysine + D-Alanyl-D-alanine <=> ADP + Orthophosphate + UDPMurNAc(oyl-L-Ala-D-gamma-Glu-L-Lys-D-Ala-D-Ala) (R04573, EC 6.3.2.10). Catalysed by UDP-N-acetylmuramoyl-tripeptide--D-alanyl-D-alanine ligase: murF.
UDPMurNAc(oyl-L-Ala-D-gamma-Glu-L-Lys-D-Ala-D-Ala) <=> MurAc(oyl-L-Ala-D-gamma-Glu-L-Lys-D-Ala-D-Ala)-diphospho-undecaprenol. UDPMurNAc(oyl-L-Ala-D-gamma-Glu-L-Lys-D-Ala-D-Ala) + di-trans,poly-cis-Undecaprenyl phosphate <=> UMP + MurAc(oyl-L-Ala-D-gamma-Glu-L-Lys-D-Ala-D-Ala)-diphospho-undecaprenol (R05629, EC 2.7.8.13). Catalysed by phospho-N-acetylmuramoyl-pentapeptide-transferase: CP977_09355.
MurAc(oyl-L-Ala-D-gamma-Glu-L-Lys-D-Ala-D-Ala)-diphospho-undecaprenol <=> Undecaprenyl-diphospho-N-acetylmuramoyl-(N-acetylglucosamine)-L-alanyl-gamma-D-glutamyl-L-lysyl-D-alanyl-D-alanine. MurAc(oyl-L-Ala-D-gamma-Glu-L-Lys-D-Ala-D-Ala)-diphospho-undecaprenol + UDP-N-acetyl-alpha-D-glucosamine <=> Undecaprenyl-diphospho-N-acetylmuramoyl-(N-acetylglucosamine)-L-alanyl-gamma-D-glutamyl-L-lysyl-D-alanyl-D-alanine + UDP (R05662, EC 2.4.1.227). Catalysed by UDP-N-acetylglucosamine--N-acetylmuramyl-(pentapeptide) pyrophosphoryl-undecaprenol N-acetylglucosamine transferase: murG.
Undecaprenyl-diphospho-N-acetylmuramoyl-(N-acetylglucosamine)-L-alanyl-gamma-D-glutamyl-L-lysyl-D-alanyl-D-alanine <=> Undecaprenyl-diphospho-N-acetylmuramoyl-(N-acetylglucosamine)-L-alanyl-D-isoglutaminyl-L-lysyl-D-alanyl-D-alanine. ATP + Undecaprenyl-diphospho-N-acetylmuramoyl-(N-acetylglucosamine)-L-alanyl-gamma-D-glutamyl-L-lysyl-D-alanyl-D-alanine + Ammonia <=> ADP + Orthophosphate + Undecaprenyl-diphospho-N-acetylmuramoyl-(N-acetylglucosamine)-L-alanyl-D-isoglutaminyl-L-lysyl-D-alanyl-D-alanine (R05030, EC 6.3.5.13). Catalysed by lipid II isoglutaminyl synthase (glutamine-hydrolysing): CP977_05035; lipid II isoglutaminyl synthase (glutamine-hydrolysing): CP977_05030.
XTP <=> Xanthosine 5'-phosphate. XTP + H2O <=> Xanthosine 5'-phosphate + Diphosphate (R02720, EC 3.6.1.66). Catalysed by XTP/dITP diphosphohydrolase: rdgB.
5-Hydroxyindoleacetaldehyde <=> Serotonin. Serotonin + H2O + Oxygen <=> 5-Hydroxyindoleacetaldehyde + Ammonia + Hydrogen peroxide (R02908, EC 1.4.3.4). Catalysed by monoamine oxidase: CP977_30170.
Pantetheine <=> Pantetheine 4'-phosphate. ATP + Pantetheine <=> ADP + Pantetheine 4'-phosphate (R02971, EC 2.7.1.33). Catalysed by type I pantothenate kinase: CP977_20780; type III pantothenate kinase: CP977_15575.
UDP-N-acetylmuramoyl-L-alanine <=> UDP-N-acetylmuramate. ATP + UDP-N-acetylmuramate + L-Alanine <=> ADP + Orthophosphate + UDP-N-acetylmuramoyl-L-alanine (R03193, EC 6.3.2.8). Catalysed by UDP-N-acetylmuramate--alanine ligase: CP977_26715.
O-Acetyl-L-homoserine <=> L-Cystathionine. O-Acetyl-L-homoserine + L-Cysteine <=> L-Cystathionine + Acetate (R03217, EC 2.5.1.48). Catalysed by cystathionine gamma-synthase: CP977_21705.
4-Trimethylammoniobutanal <=> 4-Trimethylammoniobutanoate. 4-Trimethylammoniobutanal + NAD+ + H2O <=> 4-Trimethylammoniobutanoate + NADH + H+ (R03283, EC 1.2.1.3). Catalysed by aldehyde dehydrogenase (NAD+): CP977_07575, CP977_15775, CP977_21555, CP977_30810, CP977_31060, CP977_31130, CP977_32070.
2-Carboxy-2,5-dihydro-5-oxofuran-2-acetate <=> 2-Oxo-2,3-dihydrofuran-5-acetate. 2-Carboxy-2,5-dihydro-5-oxofuran-2-acetate <=> 2-Oxo-2,3-dihydrofuran-5-acetate + CO2 (R03470, EC 4.1.1.44). Catalysed by 3-oxoadipate enol-lactonase / 4-carboxymuconolactone decarboxylase: CP977_27815.
2',3'-Cyclic AMP <=> 3'-AMP. 2',3'-Cyclic AMP + H2O <=> 3'-AMP (R03537, EC 3.1.4.16). Catalysed by 2',3'-cyclic-nucleotide 2'-phosphodiesterase / 3'-nucleotidase: CP977_08975.
3'-AMP <=> Adenosine. 3'-AMP + H2O <=> Adenosine + Orthophosphate (R01562, EC 3.1.3.6). Catalysed by 2',3'-cyclic-nucleotide 2'-phosphodiesterase / 3'-nucleotidase: CP977_08975.
2',3'-Cyclic UMP <=> 3'-UMP. 2',3'-Cyclic UMP + H2O <=> 3'-UMP (R03538, EC 3.1.4.16). Catalysed by 2',3'-cyclic-nucleotide 2'-phosphodiesterase / 3'-nucleotidase: CP977_08975.
3'-UMP <=> Uridine. 3'-UMP + H2O <=> Uridine + Orthophosphate (R01877, EC 3.1.3.6). Catalysed by 2',3'-cyclic-nucleotide 2'-phosphodiesterase / 3'-nucleotidase: CP977_08975.
Carbamate <=> Carbamoyl phosphate. ATP + Carbamate <=> ADP + Carbamoyl phosphate (R01395, EC 6.3.5.5). Catalysed by carbamoyl-phosphate synthase large subunit: CP977_06375; carbamoyl-phosphate synthase small subunit: CP977_06380.
D-Allose 6-phosphate <=> D-Allulose 6-phosphate (R09030, EC 5.3.1.6). Catalysed by ribose 5-phosphate isomerase B: CP977_11760.
L-Selenocysteine <=> L-Alanine + Hydrogen selenide. L-Selenocysteine + Reduced acceptor <=> Hydrogen selenide + L-Alanine + Acceptor (R03599, EC 4.4.1.16). Catalysed by cysteine desulfurase / selenocysteine lyase: CP977_08560, CP977_14670.
5,6-Dihydroxyindole <=> Indole-5,6-quinone. 2 5,6-Dihydroxyindole + Oxygen <=> 2 Indole-5,6-quinone + 2 H2O (R04884, EC 1.14.18.1). Catalysed by tyrosinase: CP977_21875, CP977_30610.
Aminoacetone <=> Methylglyoxal. Aminoacetone + H2O + Oxygen <=> Methylglyoxal + Ammonia + Hydrogen peroxide (R02529, EC 1.4.3.4). Catalysed by monoamine oxidase: CP977_30170.
Phylloquinone <=> Phylloquinol. Phylloquinone + NADH + H+ <=> Phylloquinol + NAD+ (R03816, EC 1.6.5.2). Catalysed by NAD(P)H dehydrogenase (quinone): CP977_02030, CP977_18980; NAD(P)H dehydrogenase (quinone): CP977_18165; NAD(P)H dehydrogenase (quinone): CP977_20310.
Glutaminyl-tRNA <=> L-Glutamyl-tRNA(Gln). Glutaminyl-tRNA + L-Glutamate + Orthophosphate + ADP <=> L-Glutamyl-tRNA(Gln) + L-Glutamine + ATP + H2O (R03905, EC 6.3.5.7). Catalysed by aspartyl-tRNA(Asn)/glutamyl-tRNA(Gln) amidotransferase subunit A: gatA (CP977_24240); aspartyl-tRNA(Asn)/glutamyl-tRNA(Gln) amidotransferase subunit B: gatB (CP977_24250); aspartyl-tRNA(Asn)/glutamyl-tRNA(Gln) amidotransferase subunit C: gatC (CP977_24235).
2',3'-Cyclic CMP <=> 3'-CMP. 2',3'-Cyclic CMP + H2O <=> 3'-CMP (R03929, EC 3.1.4.16). Catalysed by 2',3'-cyclic-nucleotide 2'-phosphodiesterase / 3'-nucleotidase: CP977_08975.
3'-CMP <=> Cytidine. 3'-CMP + H2O <=> Cytidine + Orthophosphate (R02370, EC 3.1.3.6). Catalysed by 2',3'-cyclic-nucleotide 2'-phosphodiesterase / 3'-nucleotidase: CP977_08975.
3-Hydroxyisovaleryl-CoA <=> 3-Methylcrotonyl-CoA. 3-Hydroxyisovaleryl-CoA <=> 3-Methylcrotonyl-CoA + H2O (R04137, EC 4.2.1.17). Catalysed by enoyl-CoA hydratase: CP977_24095; 3-hydroxyacyl-CoA dehydrogenase / enoyl-CoA hydratase / 3-hydroxybutyryl-CoA epimerase: CP977_28740.
Globoside <=> alpha-D-Galactosyl-(1->4)-beta-D-galactosyl-(1->4)-beta-D-glucosyl-(1<->1)-ceramide. alpha-D-Galactosyl-(1->4)-beta-D-galactosyl-(1->4)-beta-D-glucosyl-(1<->1)-ceramide + N-Acetyl-D-galactosamine <=> Globoside + H2O (R04184, EC 3.2.1.52). Catalysed by hexosaminidase: CP977_04195, CP977_12500, CP977_13135, CP977_21345.
(2S,3S)-3-Hydroxy-2-methylbutanoyl-CoA <=> 2-Methylacetoacetyl-CoA. (2S,3S)-3-Hydroxy-2-methylbutanoyl-CoA + NAD+ <=> 2-Methylacetoacetyl-CoA + NADH + H+ (R04203, EC 1.1.1.35). Catalysed by 3-hydroxyacyl-CoA dehydrogenase: CP977_00260; 3-hydroxyacyl-CoA dehydrogenase / enoyl-CoA hydratase / 3-hydroxybutyryl-CoA epimerase: CP977_28740.
(2S,3S)-3-Hydroxy-2-methylbutanoyl-CoA <=> 2-Methylbut-2-enoyl-CoA. (2S,3S)-3-Hydroxy-2-methylbutanoyl-CoA <=> 2-Methylbut-2-enoyl-CoA + H2O (R04204, EC 4.2.1.17). Catalysed by enoyl-CoA hydratase: CP977_24095; 3-hydroxyacyl-CoA dehydrogenase / enoyl-CoA hydratase / 3-hydroxybutyryl-CoA epimerase: CP977_28740.
2-Methylbut-2-enoyl-CoA <=> (S)-2-Methylbutanoyl-CoA. (S)-2-Methylbutanoyl-CoA + Acceptor <=> 2-Methylbut-2-enoyl-CoA + Reduced acceptor (R03172, EC 1.3.8.1, 1.3.8.5, 1.3.8.7). Catalysed by butyryl-CoA dehydrogenase: CP977_30855; acyl-CoA dehydrogenase: CP977_04265, CP977_07445, CP977_30940, CP977_32105; short-chain 2-methylacyl-CoA dehydrogenase: CP977_12430.
O-1-Alk-1-enyl-2-acyl-sn-glycero-3-phosphoethanolamine <=> 1-Alkenyl-2-acylglycerol. O-1-Alk-1-enyl-2-acyl-sn-glycero-3-phosphoethanolamine + H2O <=> 1-Alkenyl-2-acylglycerol + Ethanolamine phosphate (R07381, EC 3.1.4.3). Catalysed by phospholipase C: CP977_24280.
N-Acetyl-D-galactosaminyl-(N-acetylneuraminyl)-D-galactosyl-D-glucosylceramide <=> GM3. N-Acetyl-D-galactosaminyl-(N-acetylneuraminyl)-D-galactosyl-D-glucosylceramide + H2O <=> GM3 + N-Acetyl-D-galactosamine (R04586, EC 3.2.1.52). Catalysed by hexosaminidase: CP977_04195, CP977_12500, CP977_13135, CP977_21345.
3-(3-Hydroxyphenyl)propanoic acid <=> 3-(2,3-Dihydroxyphenyl)propanoate. 3-(3-Hydroxyphenyl)propanoic acid + Oxygen + NADH + H+ <=> 3-(2,3-Dihydroxyphenyl)propanoate + H2O + NAD+ (R06786, EC 1.14.13.127). Catalysed by 3-(3-hydroxy-phenyl)propionate hydroxylase: CP977_25630.
Phenylpropanoate <=> cis-3-(Carboxy-ethyl)-3,5-cyclo-hexadiene-1,2-diol. Phenylpropanoate + Oxygen + NADH + H+ <=> cis-3-(Carboxy-ethyl)-3,5-cyclo-hexadiene-1,2-diol + NAD+ (R06782, EC 1.14.12.19). Catalysed by 3-phenylpropionate/trans-cinnamate dioxygenase ferredoxin reductase component: CP977_09465, CP977_11090; 3-phenylpropionate/trans-cinnamate dioxygenase ferredoxin component: CP977_08570.
5-Hydroxyindoleacetaldehyde <=> 5-Hydroxyindoleacetate. 5-Hydroxyindoleacetaldehyde + NAD+ + H2O <=> 5-Hydroxyindoleacetate + H+ + NADH (R04903, EC 1.2.1.3). Catalysed by aldehyde dehydrogenase (NAD+): CP977_07575, CP977_15775, CP977_21555, CP977_30810, CP977_31060, CP977_31130, CP977_32070.
5-Hydroxykynurenamine <=> 4,6-Dihydroxyquinoline. 5-Hydroxykynurenamine + H2O + Oxygen <=> 4,6-Dihydroxyquinoline + Ammonia + Hydrogen peroxide + H2O (R04908, EC 1.4.3.4). Catalysed by monoamine oxidase: CP977_30170.
Se-Methyl-L-selenocysteine <=> Methaneselenol. Se-Methyl-L-selenocysteine + H2O <=> Pyruvate + Ammonia + Methaneselenol (R09366, EC 4.4.1.1). Catalysed by cystathionine gamma-lyase: CP977_17725.
L-Selenocysteine <=> L-Selenocystathionine. O-Phosphorylhomoserine + L-Selenocysteine <=> L-Selenocystathionine + Orthophosphate (R04944, EC 2.5.1.48). Catalysed by cystathionine gamma-synthase: CP977_21705.
L-Selenocystathionine <=> Selenohomocysteine. L-Selenocystathionine + H2O <=> Selenohomocysteine + Ammonia + Pyruvate (R04941, EC 4.4.1.13). Catalysed by cysteine-S-conjugate beta-lyase: CP977_16475.
Selenohomocysteine <=> L-Selenomethionine. Selenohomocysteine + 5-Methyltetrahydropteroyltri-L-glutamate <=> L-Selenomethionine + Tetrahydropteroyltri-L-glutamate (R09365, EC 2.1.1.13). Catalysed by 5-methyltetrahydrofolate--homocysteine methyltransferase: metH.
L-Selenomethionine <=> Methaneselenol. L-Selenomethionine + H2O <=> Methaneselenol + Ammonia + 2-Oxobutanoate (R04770, EC 4.4.1.1, 4.4.1.11). Catalysed by cystathionine gamma-lyase: CP977_17725; methionine-gamma-lyase: CP977_05350.
L-Selenomethionine <=> Selenomethionyl-tRNA(Met). ATP + L-Selenomethionine + tRNA(Met) <=> AMP + Diphosphate + Selenomethionyl-tRNA(Met) (R04773, EC 6.1.1.10). Catalysed by methionyl-tRNA synthetase: CP977_16995.
L-Selenocysteine <=> L-Selenocystathionine. O-Succinyl-L-homoserine + L-Selenocysteine <=> L-Selenocystathionine + Succinate (R04946, EC 2.5.1.48). Catalysed by cystathionine gamma-synthase: CP977_21705.
GA2 <=> Lactosylceramide. GA2 + H2O <=> Lactosylceramide + N-Acetyl-D-galactosamine (R03492, EC 3.2.1.52). Catalysed by hexosaminidase: CP977_04195, CP977_12500, CP977_13135, CP977_21345.
2',3'-Cyclic GMP <=> Guanosine 3'-phosphate. 2',3'-Cyclic GMP + H2O <=> Guanosine 3'-phosphate (R05135, EC 3.1.4.16). Catalysed by 2',3'-cyclic-nucleotide 2'-phosphodiesterase / 3'-nucleotidase: CP977_08975.
Guanosine 3'-phosphate <=> Guanosine. Guanosine 3'-phosphate + H2O <=> Guanosine + Orthophosphate (R02148, EC 3.1.3.6). Catalysed by 2',3'-cyclic-nucleotide 2'-phosphodiesterase / 3'-nucleotidase: CP977_08975.
trans-3-Chloroacrylic acid <=> trans-3-Chloroallyl aldehyde. trans-3-Chloroallyl aldehyde + H2O <=> trans-3-Chloroacrylic acid + 2 H+ (R05237, EC 1.2.1.3). Catalysed by aldehyde dehydrogenase (NAD+): CP977_07575, CP977_15775, CP977_21555, CP977_30810, CP977_31060, CP977_31130, CP977_32070.
trans-3-Chloroallyl aldehyde <=> trans-3-Chloro-2-propene-1-ol. trans-3-Chloro-2-propene-1-ol + NAD+ <=> trans-3-Chloroallyl aldehyde + NADH + H+ (R05233, EC 1.1.1.1). Catalysed by S-(hydroxymethyl)glutathione dehydrogenase / alcohol dehydrogenase: CP977_07570, CP977_30400; alcohol dehydrogenase, propanol-preferring: CP977_31835.
cis-3-Chloroacrylic acid <=> cis-3-Chloroallyl aldehyde. cis-3-Chloroallyl aldehyde + H2O <=> cis-3-Chloroacrylic acid + 2 H+ (R05238, EC 1.2.1.3). Catalysed by aldehyde dehydrogenase (NAD+): CP977_07575, CP977_15775, CP977_21555, CP977_30810, CP977_31060, CP977_31130, CP977_32070.
cis-3-Chloroallyl aldehyde <=> cis-3-Chloro-2-propene-1-ol. cis-3-Chloro-2-propene-1-ol + NAD+ <=> cis-3-Chloroallyl aldehyde + NADH + H+ (R05234, EC 1.1.1.1). Catalysed by S-(hydroxymethyl)glutathione dehydrogenase / alcohol dehydrogenase: CP977_07570, CP977_30400; alcohol dehydrogenase, propanol-preferring: CP977_31835.
Chloroacetic acid <=> Chloroacetaldehyde. Chloroacetaldehyde + NAD+ + H2O <=> Chloroacetic acid + NADH + H+ (R05286, EC 1.2.1.3). Catalysed by aldehyde dehydrogenase (NAD+): CP977_07575, CP977_15775, CP977_21555, CP977_30810, CP977_31060, CP977_31130, CP977_32070.
Adipate semialdehyde <=> Adipate. Adipate semialdehyde + NADP+ + H2O <=> Adipate + NADPH + H+ (R05099, EC 1.2.1.4). Catalysed by NADP-dependent aldehyde dehydrogenase: CP977_08425.
Adipyl-CoA <=> 5-Carboxy-2-pentenoyl-CoA. Adipyl-CoA + FAD <=> 5-Carboxy-2-pentenoyl-CoA + FADH2 (R06943, EC 1.3.99.-). Catalysed by acyl-CoA dehydrogenase: CP977_31020.
cis-2-Chloro-4-carboxymethylenebut-2-en-1,4-olide <=> 2-Chloromaleylacetate. cis-2-Chloro-4-carboxymethylenebut-2-en-1,4-olide + H2O <=> 2-Chloromaleylacetate (R05511, EC 3.1.1.45). Catalysed by carboxymethylenebutenolidase: CP977_29765.
Biuret <=> Urea-1-carboxylate. Biuret + H2O <=> Urea-1-carboxylate + Ammonia (R05563, EC 3.5.1.84). Catalysed by biuret amidohydrolase: CP977_32250.
Cobalt-precorrin 3 <=> Cobalt-precorrin 4. Cobalt-precorrin 3 + S-Adenosyl-L-methionine <=> Cobalt-precorrin 4 + S-Adenosyl-L-homocysteine (R05809, EC 2.1.1.131). Catalysed by precorrin-2 C20-methyltransferase / precorrin-3B C17-methyltransferase: CP977_16865.
L-Allothreonine <=> Glycine. L-Allothreonine <=> Glycine + Acetaldehyde (R06171, EC 4.1.2.48). Catalysed by threonine aldolase: CP977_04675.
4-Fluoromuconolactone <=> 2-Maleylacetate. 4-Fluoromuconolactone + H2O <=> 2-Maleylacetate + Hydrofluoric acid (R08121, EC 3.1.1.45). Catalysed by carboxymethylenebutenolidase: CP977_29765.
7,9,12-Decaketide intermediate 4 <=> 7,9,12-Decaketide intermediate 5. 7,9,12-Decaketide intermediate 4 + NADPH + H+ <=> 7,9,12-Decaketide intermediate 5 + NADP+ (R09264, EC 1.1.1.-). Catalysed by ketoreductase: CP977_27995.
7,9,12-Decaketide intermediate 6 <=> 12-Deoxyaklanonic acid (R09326). Catalysed by cyclase: CP977_28105.
1D-chiro-Inositol <=> 1-Keto-D-chiro-inositol. 1D-chiro-Inositol + NAD+ <=> 1-Keto-D-chiro-inositol + NADH + H+ (R09951, EC 1.1.1.369). Catalysed by myo-inositol 2-dehydrogenase / D-chiro-inositol 1-dehydrogenase: CP977_27725.
Linamarin <=> Acetone cyanohydrin. Linamarin + H2O <=> Acetone cyanohydrin + beta-D-Glucose (R10040, EC 3.2.1.21). Catalysed by beta-glucosidase: CP977_10870, CP977_29535, CP977_33030; beta-glucosidase: CP977_04375, CP977_29635, CP977_31740.
Biotin sulfoxide <=> Biotin. Biotin sulfoxide + NADPH + H+ <=> Biotin + NADP+ + H2O (R10127, EC 1.-.-.-). Catalysed by biotin/methionine sulfoxide reductase: CP977_01075.
Propan-2-ol <=> Acetone. Propan-2-ol + NAD+ <=> Acetone + NADH + H+ (R10703, EC 1.1.1.-). Catalysed by alcohol dehydrogenase: CP977_03210.
(S)-2-Aminobutanoate <=> 2-Oxobutanoate. (S)-2-Aminobutanoate + 2-Oxoglutarate <=> 2-Oxobutanoate + L-Glutamate (R10991, EC 2.6.1.42). Catalysed by branched-chain amino acid aminotransferase: CP977_06705, CP977_24435.
(S)-2-Aminobutanoate <=> gamma-L-Glutamyl-L-2-aminobutyrate. ATP + L-Glutamate + (S)-2-Aminobutanoate <=> ADP + Orthophosphate + gamma-L-Glutamyl-L-2-aminobutyrate (R10993, EC 6.3.2.2). Catalysed by glutamate---cysteine ligase: egtA.
Isomaltose <=> D-Glucose. Isomaltose + H2O <=> alpha-D-Glucose + D-Glucose (R01718, EC 3.2.1.10). Catalysed by oligo-1,6-glucosidase: CP977_33175.
Bilirubin <=> Biliverdin. Bilirubin + Oxidised coenzyme F420-(gamma-Glu)n <=> Biliverdin + Reduced coenzyme F420-(gamma-Glu)n (R12481, EC 1.3.98.-). Catalysed by F420H(2)-dependent biliverdin reductase: CP977_16540.
Daidzin <=> Daidzein. Daidzin + H2O <=> Daidzein + beta-D-Glucose (R13051, EC 3.2.1.21). Catalysed by beta-glucosidase: CP977_10870, CP977_29535, CP977_33030; beta-glucosidase: CP977_04375, CP977_29635, CP977_31740.
Acyl-[acyl-carrier protein] + Malonyl-[acyl-carrier protein] <=> 3-Oxoacyl-[acyl-carrier protein] + CO2 + Acyl-carrier protein (R02768, EC 2.3.1.179). Catalysed by 3-oxoacyl-[acyl-carrier-protein] synthase II: fabF.

Other genes on the map:
CP977_14075: acyl-CoA desaturase [K00507; EC 1.14.19.1]
atpB (CP977_23680): ATP synthase F0 subunit A [K02108]
CP977_23690: F0F1 ATP synthase subunit B [K02109]
CP977_28765: hypothetical protein [K02109]
atpE (CP977_23685): ATP synthase F0 subunit C [K02110]
CP977_23700: F0F1 ATP synthase subunit alpha [K02111; EC 7.1.2.2, 7.2.2.1]
atpD (CP977_23710): F0F1 ATP synthase subunit beta [K02112; EC 7.1.2.2, 7.2.2.1]
CP977_23695: F0F1 ATP synthase subunit delta [K02113]
CP977_23715: F0F1 ATP synthase subunit epsilon [K02114]
CP977_23705: F0F1 ATP synthase subunit gamma [K02115]
ctaD (CP977_09685): cytochrome c oxidase subunit I [K02274; EC 7.1.1.9]
ctaD (CP977_29465): cytochrome c oxidase subunit I [K02274; EC 7.1.1.9]
coxB (CP977_09690): cytochrome c oxidase subunit II [K02275; EC 7.1.1.9]
CP977_09665: heme-copper oxidase subunit III [K02276; EC 7.1.1.9]
nagB (CP977_23205): glucosamine-6-phosphate deaminase [K02564; EC 3.5.99.6]
CP977_09370: penicillin-binding protein 2 [K03587; EC 3.4.16.4]
CP977_01405: oxidoreductase [K03885; EC 1.6.5.9]
CP977_02840: NAD(P)/FAD-dependent oxidoreductase [K03885; EC 1.6.5.9]
CP977_13795: NAD(P)/FAD-dependent oxidoreductase [K03885; EC 1.6.5.9]
CP977_18630: NAD(P)/FAD-dependent oxidoreductase [K03885; EC 1.6.5.9]
CP977_09660: cystathionine beta-lyase [K03889; EC 7.1.1.8]
CP977_09655: ubiquinol-cytochrome C reductase [K03890; EC 7.1.1.8]
CP977_09650: cytochrome bc complex cytochrome b subunit [K03891; EC 7.1.1.8]
CP977_08450: penicillin-binding protein 2 [K05364]
CP977_17395: penicillin-binding protein 2 [K05364]
CP977_23550: penicillin-binding protein 2 [K05364]
CP977_22165: penicillin-binding protein [K05366; EC 2.4.99.28, 3.4.16.4]
mrdA (CP977_11655): penicillin-binding protein 2 [K05515; EC 3.4.16.4]
CP977_01825: D-alanyl-D-alanine carboxypeptidase [K07258; EC 3.4.16.4]
CP977_03675: D-alanyl-D-alanine carboxypeptidase [K07258; EC 3.4.16.4]
CP977_14955: D-alanyl-D-alanine carboxypeptidase [K07258; EC 3.4.16.4]
CP977_21270: DUF5136 domain-containing protein [K07258; EC 3.4.16.4]
CP977_28305: D-alanyl-D-alanine carboxypeptidase [K07258; EC 3.4.16.4]
dacB (CP977_15725): D-alanyl-D-alanine carboxypeptidase/D-alanyl-D-alanine-endopeptidase [K07259; EC 3.4.16.4, 3.4.21.-]
CP977_03940: L-lysine 6-monooxygenase [K10531; EC 1.14.13.195, 1.14.13.196]
CP977_21025: DoxX family protein [K16937; EC 1.8.5.2]
CP977_09680: cytochrome c oxidase subunit 4 [K27109; EC 7.1.1.9]

Modules complete in this genome:
Valine/isoleucine biosynthesis, pyruvate => valine / 2-oxobutanoate => isoleucine (M00019)
Serine biosynthesis, glycerate-3P => serine (M00020)
GABA (gamma-Aminobutyrate) shunt (M00027)
C10-C20 isoprenoid biosynthesis, bacteria (M00364)
C10-C20 isoprenoid biosynthesis, archaea (M00365)
Histidine biosynthesis, PRPP => histidine (M00026)
Ornithine biosynthesis, glutamate => ornithine (M00028)
Methionine degradation (M00035)
De novo purine biosynthesis, PRPP + glutamine => IMP (M00048)
Adenine ribonucleotide biosynthesis, IMP => ADP,ATP (M00049)
Guanine ribonucleotide biosynthesis, IMP => GDP,GTP (M00050)
Pyrimidine ribonucleotide biosynthesis, UMP => UDP/UTP,CDP/CTP (M00052)
Ectoine biosynthesis, aspartate => ectoine (M00033)
Deoxyribonucleotide biosynthesis, ADP/GDP/CDP/UDP => dATP/dGTP/dCTP/dUTP (M00053)
beta-Oxidation, acyl-CoA synthesis (M00086)
GABA biosynthesis, eukaryotes, putrescine => GABA (M00135)
Cysteine biosynthesis, homocysteine + serine => cysteine (M00338)
NADH:quinone oxidoreductase, prokaryotes (M00144)
Succinate dehydrogenase, prokaryotes (M00149)
Citrate cycle, first carbon oxidation, oxaloacetate => 2-oxoglutarate (M00010)
Citrate cycle, second carbon oxidation, 2-oxoglutarate => oxaloacetate (M00011)
Glycolysis, core module involving three-carbon compounds (M00002)
Gluconeogenesis, oxaloacetate => fructose-6P (M00003)
Pentose phosphate pathway (Pentose phosphate cycle) (M00004)
PRPP biosynthesis, ribose-5P => PRPP (M00005)
Pentose phosphate pathway, oxidative phase, glucose-6P => ribulose-5P (M00006)
Glycolysis (Embden-Meyerhof pathway), glucose => pyruvate (M00001)
NAD biosynthesis, aspartate => quinolinate => NAD (M00115)
Pentose phosphate pathway, non-oxidative phase, fructose-6P => ribose-5P (M00007)
Citrate cycle (TCA cycle, Krebs cycle) (M00009)
Proline biosynthesis, glutamate => proline (M00015)
Lysine biosynthesis, succinyl-DAP pathway, aspartate => lysine (M00016)
Threonine biosynthesis, aspartate => homoserine => threonine (M00018)
Coenzyme A biosynthesis, pantothenate => CoA (M00120)
Heme biosynthesis, plants and bacteria, glutamate => heme (M00121)
Cobalamin biosynthesis, cobyrinate a,c-diamide => cobalamin (M00122)
Biotin biosynthesis, pimeloyl-ACP/CoA => biotin (M00123)
C5 isoprenoid biosynthesis, non-mevalonate pathway (M00096)
Lycopene biosynthesis, geranylgeranyl-PP => lycopene (M00097)
Propanoyl-CoA metabolism, propanoyl-CoA => succinyl-CoA (M00741)
Assimilatory sulfate reduction, sulfate => H2S (M00176)
Type II polyketide backbone biosynthesis, acyl-CoA + malonyl-CoA => polyketide (M00778)
Nogalavinone/aklavinone biosynthesis, deoxynogalonate/deoxyaklanonate => nogalavinone/aklavinone (M00781)
Purine degradation, xanthine => urea (M00546)
Cytochrome bc1 complex respiratory unit (M00151)
Cytochrome c oxidase, prokaryotes (M00155)
Glycine cleavage system (M00621)
Galactose degradation, Leloir pathway, galactose => alpha-D-glucose-1P (M00632)
UDP-Gal biosynthesis, Gal => UDP-Gal (M00554)
Isoleucine biosynthesis, threonine => 2-oxobutanoate => isoleucine (M00570)
F-type ATPase, prokaryotes and chloroplasts (M00157)
Phosphate acetyltransferase-acetate kinase pathway, acetyl-CoA => acetate (M00579)
Leucine biosynthesis, 2-oxoisovalerate => 2-oxoisocaproate (M00432)
CAM (Crassulacean acid metabolism), dark (M00168)
Pyruvate oxidation, pyruvate => acetyl-CoA (M00307)
beta-Oxidation (M00087)
Phosphatidylethanolamine (PE) biosynthesis, PA => PS => PE (M00093)
Arginine biosynthesis, ornithine => arginine (M00844)
Siroheme biosynthesis, glutamyl-tRNA => siroheme (M00846)
Lipoic acid biosynthesis, plants and bacteria, octanoyl-ACP => dihydrolipoyl-E2/H (M00881)
Pyrimidine deoxyribonucleotide biosynthesis, UDP => dTTP (M00938)
Proline degradation, proline => glutamate (M00970)
Proline metabolism (M00972)
Heme biosynthesis, bacteria, glutamyl-tRNA => coproporphyrin III => heme (M00926)
UDP-GlcNAc biosynthesis, prokaryotes, Fru-6P => UDP-GlcNAc (M00909)
Adenine ribonucleotide degradation, AMP => Urate (M00958)
Pyridoxal phosphate biosynthesis, R5P + glyceraldehyde-3P + glutamine => pyridoxal-P (M00916)
Menaquinone biosynthesis, futalosine pathway (M00930)
UDP-MurNAc biosynthesis, Fru-6P => UDP-MurNAc (M00995)
Ornithine-ammonia cycle (M00978)
GDP-Man biosynthesis, Fru-6P => GDP-Man (M01000)

Related pathways:
Glycolysis / Gluconeogenesis; Citrate cycle (TCA cycle); Pentose phosphate pathway; Pentose and glucuronate interconversions; Fructose and mannose metabolism; Galactose metabolism; Ascorbate and aldarate metabolism; Fatty acid biosynthesis; Fatty acid elongation; Fatty acid degradation; Ubiquinone and other terpenoid-quinone biosynthesis; Oxidative phosphorylation; Arginine biosynthesis; Purine metabolism; Pyrimidine metabolism; Alanine, aspartate and glutamate metabolism; Tetracycline biosynthesis; Glycine, serine and threonine metabolism; Monobactam biosynthesis; Cysteine and methionine metabolism; Valine, leucine and isoleucine degradation; Valine, leucine and isoleucine biosynthesis; Lysine biosynthesis; Lysine degradation; Penicillin and cephalosporin biosynthesis; Arginine and proline metabolism; Carbapenem biosynthesis; Histidine metabolism; Tyrosine metabolism; Phenylalanine metabolism; Chlorocyclohexane and chlorobenzene degradation; Benzoate degradation; Fluorobenzoate degradation; Tryptophan metabolism; Phenylalanine, tyrosine and tryptophan biosynthesis; Novobiocin biosynthesis; Phenazine biosynthesis; beta-Alanine metabolism; Taurine and hypotaurine metabolism; Selenocompound metabolism; Cyanoamino acid metabolism; D-Amino acid metabolism; Glutathione metabolism; Starch and sucrose metabolism; Other glycan degradation; Other types of O-glycan biosynthesis; Mannose type O-glycan biosynthesis; Amino sugar and nucleotide sugar metabolism; Streptomycin biosynthesis; Polyketide sugar unit biosynthesis; Acarbose and validamycin biosynthesis; O-Antigen nucleotide sugar biosynthesis; O-Antigen repeat unit biosynthesis; Exopolysaccharide biosynthesis; Peptidoglycan biosynthesis; Teichoic acid biosynthesis; Glycerolipid metabolism; Inositol phosphate metabolism; Glycerophospholipid metabolism; alpha-Linolenic acid metabolism; Sphingolipid metabolism; Pyruvate metabolism; Toluene degradation; Chloroalkane and chloroalkene degradation; Naphthalene degradation; Aminobenzoate degradation; Glyoxylate and dicarboxylate metabolism; Propanoate metabolism; Styrene degradation; Butanoate metabolism; C5-Branched dibasic acid metabolism; One carbon pool by folate; Methane metabolism; Carbon fixation by Calvin cycle; Other carbon fixation pathways; Thiamine metabolism; Riboflavin metabolism; Vitamin B6 metabolism; Nicotinate and nicotinamide metabolism; Pantothenate and CoA biosynthesis; Biotin metabolism; Lipoic acid metabolism; Folate biosynthesis; Atrazine degradation; Porphyrin metabolism; Terpenoid backbone biosynthesis; Carotenoid biosynthesis; Pinene, camphor and geraniol degradation; Sesquiterpenoid and triterpenoid biosynthesis; Nitrogen metabolism; Sulfur metabolism; Caprolactam degradation; Degradation of flavonoids; Biosynthesis of various antibiotics; Biosynthesis of various plant secondary metabolites; Biosynthesis of unsaturated fatty acids; Biosynthesis of siderophore group nonribosomal peptides; Biosynthesis of vancomycin group antibiotics; Biosynthesis of type II polyketide backbone; Biosynthesis of type II polyketide products; Biosynthesis of enediyne antibiotics
